1095769.4 (emmamglass/ProbioticsAndWomensHealth): Phenylalanine, tyrosine and tryptophan biosynthesis
Organism: Noviherbaspirillum massiliense JC206
19 reactions and 23 genes.
The model file names no subsystems; reactions are grouped by the subsystem or pathway that their identifiers have in BiGG, VMH, KEGG or MetaCyc, so a group may be only a fragment of its pathway.
Gene identifiers with a prefix, such as yro:CH64_3411, appear to be sequence matches in KEGG and can belong to other species.

- Pretyrosine + H+ => H2O + CO2 + L-Phenylalanine in the cytosol. L-Arogenate hydro-lyase (decarboxylating) (EC 4.2.1.51, 4.2.1.91), encoded by yro:CH64_3411 or dts:BI380_21050 or nok:FAY22_12690.
- Shikimate + NADP <=> 3-Dehydroshikimate + NADPH + H+ in the cytosol. Shikimate 5-Dehydrogenase (EC 1.1.1.25, 1.1.1.282), encoded by nok:FAY22_13520 or ptp:RCA23_c30470.
- 5-Dehydroquinate <=> H2O + 3-Dehydroshikimate in the cytosol. 3-DEHYDROQUINATE-DEHYDRATASE-RXN (EC 4.2.1.10), encoded by nok:FAY22_13560.
- H2O + Phosphoenolpyruvate + D-Erythrose4-phosphate => DAHP + Phosphate in the cytosol. Dahpsyn-Rxn.N (EC 2.5.1.54, 4.1.2.15), encoded by nok:FAY22_11290 or nok:FAY22_17045.
- DAHP => 5-Dehydroquinate + Phosphate in the cytosol. 3-Dehydroquinate-Synthase-Rxn.D (EC 4.2.3.4), encoded by mms:mma_3363 or har:HEAR3120.
- Oxaloacetate + Pretyrosine <=> L-Aspartate + Prephenate in the cytosol. L-arogenate:2-oxoglutarate aminotransferase (EC 2.6.1.57, 2.6.1.78), encoded by jaj:EKL02_13655.
- Prephenate + H+ => H2O + CO2 + Phenylpyruvate in the cytosol. Prephenate Dehydratase (EC 4.2.1.51, 4.2.1.91), encoded by yro:CH64_3411 or dts:BI380_21050 or nok:FAY22_12690.
- NAD + Prephenate => NADH + CO2 + p-hydroxyphenylpyruvate in the cytosol. Prephenate Dehydrogenase (EC 1.3.1.12), encoded by nok:FAY22_12680.
- ATP + Shikimate <=> ADP + H+ + 3-phosphoshikimate in the cytosol. ATP:shikimate 3-phosphotransferase (EC 2.7.1.71), encoded by mms:mma_3363 or har:HEAR3120.
- Phosphoenolpyruvate + 3-phosphoshikimate => Phosphate + 5-O--1-Carboxyvinyl-3-phosphoshikimate in the cytosol. 3-Phosphoshikimate 1-Carboxyvinyltransferase (EC 2.5.1.19), encoded by har:HEAR2576.
- 5-O--1-Carboxyvinyl-3-phosphoshikimate => Chorismate + Phosphate in the cytosol. Chorismate Synthase (EC 4.2.3.5), encoded by nok:FAY22_10315.
- L-Glutamine + Chorismate => Anthranilate + Pyruvate + L-Glutamate + H+ in the cytosol. ANS (EC 4.1.3.27), encoded by bxe:Bxe_A0954 or nok:FAY22_21250 or nok:FAY22_21245.
- Anthranilate + PRPP => N-5-phosphoribosyl-anthranilate + PPi + H+ in the cytosol. ANPRT (EC 2.4.2.18), encoded by reh:H16_A0356 or nok:FAY22_21240.
- N-5-phosphoribosyl-anthranilate <=> 1-(2-carboxyphenylamino)-1-deoxyribulose 5-phosphate in the cytosol. Pra Isomerase (EC 5.3.1.24), encoded by mali:EYF70_05325.
- 1-(2-carboxyphenylamino)-1-deoxyribulose 5-phosphate + H+ => H2O + CO2 + Indoleglycerol phosphate in the cytosol. 1-(2-Carboxyphenylamino)-1-deoxy-D-ribulose-5-phosphate (EC 4.1.1.48), encoded by nok:FAY22_21235.
- Indoleglycerol phosphate <=> indol + Glyceraldehyde3-phosphate in the cytosol. (1S,2R)-1-C-(Indol-3-Yl)Glycerol 3-Phosphate D-Glyceraldehyde-3-Phosphate-Lyase (EC 4.1.2.8, 4.2.1.20), encoded by nok:FAY22_10255 or nok:FAY22_10260.
- L-Serine + indol => L-Tryptophan + H2O in the cytosol. L-Serine hydro-lyase (adding indoleglycerol-phosphate) (EC 4.2.1.122, 4.2.1.20), encoded by nok:FAY22_10255 or nok:FAY22_10260.
- NH3 + Chorismate => H2O + Pyruvate + H+ + Anthranilate in the cytosol. Chorismate Pyruvate-Lyase (Amino-Accepting; Anthranilate-Forming) (EC 4.1.3.27), encoded by bxe:Bxe_A0954 or nok:FAY22_21250 or nok:FAY22_21245.
- Chorismate => Prephenate in the cytosol. Chorismate Mutase (EC 5.4.99.5), encoded by nok:FAY22_12690.